MetaCyc:urea cycle in an organism or community that the file does not name
Subsystem of Model Exported from COBRA Toolbox (emilpaulitz/PCM), a genome-scale metabolic model of an organism or community that the file does not name. It holds 5 reactions and 6 genes.

1. rxn07456, EC 6.3.5.5
   2 Adenosine 5-triphosphate + Ammonia + Bicarbonate -> 2 Adenosine 5-diphosphate + Orthophosphate + 2 H+, proton + Carbamoyl phosphate  (chloroplast)
   Genes: ATKyr_1_1G36640 or ATKyr_1_3G36880

2. 2-(Nomega-L-arginino)succinate arginine-lyase (fumarate-forming), EC 4.3.2.1
   N-(L-Arginino)succinate <-> L-Arginine + 2 H+, proton + Fumarate  (chloroplast)
   Genes: ATKyr_1_5G19190

3. L-arginine amidinohydrolase, EC 3.5.3.1
   H2O, water + L-Arginine <-> L-Ornithine + Urea  (chloroplast)
   Genes: At4g08870
   Note: Imported from aragem model, gpr from Uniprot

4. Carbamoyl-phosphate:L-ornithine carbamoyltransferase, EC 2.1.3.3
   L-Ornithine + Carbamoyl phosphate <-> Orthophosphate + L-Citrulline  (chloroplast)
   Genes: ATKyr_1_1G67620

5. L-Citrulline:L-aspartate ligase (AMP-forming), EC 6.3.4.5
   Adenosine 5-triphosphate + Aspartate + L-Citrulline -> Diphosphate, Pyrophosphate + Adenosine 5-monophosphate + N-(L-Arginino)succinate  (chloroplast)
   Genes: ATKyr_1_4G32150

Genes: ATKyr_1_5G19190, ATKyr_1_1G67620, ATKyr_1_4G32150, ATKyr_1_1G36640, ATKyr_1_3G36880, At4g08870